Lactobacillus plantarum strain Nizo1838 (Tjmoutinho/Lactobacillus): Atrazine degradation
Organism: Lactiplantibacillus plantarum
4 reactions and 3 genes.
The model file names no subsystems; reactions are grouped by the subsystem or pathway that their identifiers have in BiGG, VMH, KEGG or MetaCyc, so a group may be only a fragment of its pathway.

reaction | equation | compartment | EC | gene rule | PMID
rxn04779 | H2O + H+ + Cyromazine <-> NH3 + N-Cyclopropylammeline | cytosol | 3.5.4.- | 1590_._228_._peg_._1782 | -
rxn04780 | H2O + H+ + N-Cyclopropylammeline <-> NH3 + N-Cyclopropylammelide | cytosol | 3.5.4.- | 1590_._228_._peg_._1782 | -
rxn04781 | H2O + H+ + N-Cyclopropylammelide <-> Cyanuric acid + Cyclopropylamine | cytosol | 3.5.4.- | 1590_._228_._peg_._1782 | -
biuret amidohydrolase | H2O + Biuret <-> NH3 + Allophanate | cytosol | 3.5.1.84 | 1590_._228_._peg_._1890 or 1590_._228_._peg_._553 | -

Genes: 1590_._228_._peg_._1782, 1590_._228_._peg_._1890, 1590_._228_._peg_._553